Path2Models BMID000000142244: Tyrosine metabolism
Organism: Bacillus amyloliquefaciens subsp. plantarum UCMB5036
8 reactions and 8 genes.
The model assigns no subsystems; reactions are grouped by the KEGG pathway of their KEGG reaction, so a group may be only a fragment of its pathway. Arrows are two-way because the pipeline did not curate directions.

- 2 H(+) + succinate(2-) + NADPH <-> 4-oxobutanoate + H2O + NADP(+) in the intracellular. Succinate-semialdehyde:NADP+ oxidoreductase (EC 1.2.1.16, 1.2.1.79), encoded by BAM5036_0375.
- 2 H(+) + NADH(2-) + succinate(2-) <-> 4-oxobutanoate + H2O + NAD(+) in the intracellular. Succinate-semialdehyde:NAD+ oxidoreductase (EC 1.2.1.16, 1.2.1.24), encoded by BAM5036_0375.
- 3,4-dihydroxyphenylethyleneglycol + NAD(+) <-> H(+) + NADH(2-) + 3,4-dihydroxymandelaldehyde in the intracellular. 3,4-dihydroxyphenylethyleneglycol:NAD+ oxidoreductase (EC 1.1.1.1), encoded by BAM5036_0315 or BAM5036_0516 or BAM5036_1685.
- H2O + (3,4-dihydroxyphenyl)acetate + NAD(+) <-> H(+) + NADH(2-) + dioxygen + 4-hydroxyphenylacetate in the intracellular. 4-hydroxyphenylacetate,NADH:oxygen oxidoreductase (3-hydroxylating) (EC 1.14.14.9), encoded by BAM5036_0217.
- H2O + (3,4-dihydroxyphenyl)acetate + NAD(+) <-> H(+) + NADH(2-) + 3-hydroxyphenylacetate + dioxygen in the intracellular. 3-Hydroxyphenylacetate,NADH:oxygen oxidoreductase (3-hydroxylating) (EC 1.14.14.9), encoded by BAM5036_0217.
- H(+) + H2O + dioxygen + L-tyrosine zwitterion <-> H(+) + NH4(+) + 3-(4-hydroxyphenyl)pyruvate + hydrogen peroxide in the intracellular. L-Tyrosine:oxygen oxidoreductase (deaminating) (EC 1.4.3.2), encoded by BAM5036_0882 or BAM5036_1979 or BAM5036_2005.
- 2-oxoglutarate + L-tyrosine zwitterion <-> 3-(4-hydroxyphenyl)pyruvate + L-glutamate in the intracellular. L-tyrosine:2-oxoglutarate aminotransferase (EC 2.6.1.1, 2.6.1.5, 2.6.1.57, 2.6.1.9), encoded by BAM5036_0882 or BAM5036_1979 or BAM5036_2005.
- pyruvate + L-tyrosine zwitterion <-> 3-(4-hydroxyphenyl)pyruvate + L-alanine zwitterion in the intracellular. L-tyrosine:pyruvate aminotransferase (EC 2.6.1.58), encoded by BAM5036_0882 or BAM5036_1979 or BAM5036_2005.